NP_bin_38_pep (JianfengLiu1/Biohydrogen_GEMs_iMeta): Fructose and mannose metabolism
Organism: an organism or community that the file does not name
4 reactions and 2 genes.
The model file names no subsystems; reactions are grouped by the subsystem or pathway that their identifiers have in BiGG, VMH, KEGG or MetaCyc, so a group may be only a fragment of its pathway.

- CTP + D-Fructose 6-phosphate -> CDP + D-Fructose 1,6-bisphosphate + H+ in the cytosol. CD6P, encoded by NP_bin_38_GM000379 or NP_bin_38_GM000502.
- D-Fructose 6-phosphate + ITP -> D-Fructose 1,6-bisphosphate + H+ + IDP in the cytosol. ID6P, encoded by NP_bin_38_GM000379 or NP_bin_38_GM000502.
- D-Fructose 6-phosphate + UTP -> D-Fructose 1,6-bisphosphate + H+ + UDP in the cytosol. UTP:D-fructose-6-phosphate 1-phosphotransferase EC:2.7.1.11, encoded by NP_bin_38_GM000379 or NP_bin_38_GM000502.
- D-Fructose 1-phosphate <-> Dihydroxyacetone phosphate + D-Glyceraldehyde in the cytosol. D Fructose 1 phosphate D glyceraldehyde 3 phosphate lyase (EC 4.1.2.13), no gene assigned.

Genes: NP_bin_38_GM000379, NP_bin_38_GM000502